tRNA Charging in an organism or community that the file does not name
Subsystem of 147 (SBRG/bigg_models), a genome-scale metabolic model of an organism or community that the file does not name. It holds 22 reactions and 23 genes.

1. Alanyl-tRNA synthetase, EC 6.1.1.7
   L-Alanine + ATP + tRNA(Ala) → L-Alanyl-tRNA(Ala) + AMP + Diphosphate  (cytosol)
   Genes: ECSF_2490

2. Arginyl-tRNA synthetase, EC 6.1.1.19
   ATP + tRNA(Arg) + L-Arginine → AMP + L-Arginyl-tRNA(Arg) + Diphosphate  (cytosol)
   Genes: ECSF_1736

3. Asparaginyl-tRNA synthetase, EC 6.1.1.22
   tRNA(Asn) + L-Asparagine + ATP → AMP + Diphosphate + L-Asparaginyl-tRNA(Asn)  (cytosol)
   Genes: ECSF_0851

4. Aspartyl-tRNA synthetase, EC 6.1.1.12, 6.1.1.23
   tRNA(Asp) + ATP + L-Aspartate → L-Aspartyl-tRNA(Asp) + AMP + Diphosphate  (cytosol)
   Genes: ECSF_1726

5. Cysteinyl-tRNA synthetase, EC 6.1.1.15, 6.1.1.16
   ATP + tRNA(Cys) + L-Cysteine → AMP + L-Cysteinyl-tRNA(Cys) + Diphosphate  (cytosol)
   Genes: ECSF_0489

6. Glutaminyl-tRNA synthetase, EC 6.1.1.18
   L-Glutamine + tRNA(Gln) + ATP → AMP + Diphosphate + L-Glutaminyl-tRNA(Gln)  (cytosol)
   Genes: ECSF_0618

7. Glycyl-tRNA synthetase, EC 6.1.1.14
   Glycine + ATP + tRNA(Gly) → AMP + Diphosphate + Glycyl-tRNA(Gly)  (cytosol)
   Genes: ECSF_3393 and ECSF_3394

8. Histidyl-tRNA synthetase, EC 6.1.1.21
   ATP + L-Histidine + tRNA(His) → L-Histidyl-tRNA(His) + AMP + Diphosphate  (cytosol)
   Genes: ECSF_2358

9. Isoleucyl-tRNA synthetase, EC 6.1.1.5
   tRNA(Ile) + L-Isoleucine + ATP → AMP + Diphosphate + L-Isoleucyl-tRNA(Ile)  (cytosol)
   Genes: ECSF_0027

10. Leucyl-tRNA synthetase, EC 6.1.1.4
   ATP + tRNA(Leu) + L-Leucine → AMP + L-Leucyl-tRNA(Leu) + Diphosphate  (cytosol)
   Genes: ECSF_0582

11. Lysyl-tRNA synthetase, EC 6.1.1.6
   tRNA(Lys) + ATP + L-Lysine → AMP + L-Lysine-tRNA (Lys) + Diphosphate  (cytosol)
   Genes: ECSF_2685 or ECSF_2685

12. Methionyl-tRNA synthetase, EC 6.1.1.10
   ATP + L-Methionine + tRNA(Met) → AMP + Diphosphate + L-Methionyl-tRNA (Met)  (cytosol)
   Genes: ECSF_1996

13. Methionyl-tRNA formyltransferase, EC 2.1.2.9
   10-Formyltetrahydrofolate + L-Methionyl-tRNA (Met) → N-Formylmethionyl-tRNA + H+ + 5,6,7,8-Tetrahydrofolate  (cytosol)
   Genes: ECSF_3112

14. Phenylalanyl-tRNA synthetase, EC 6.1.1.20
   L-Phenylalanine + tRNA(Phe) + ATP → AMP + L-Phenylalanyl-tRNA(Phe) + Diphosphate  (cytosol)
   Genes: ECSF_1574 and ECSF_1575

15. Prolyl-tRNA synthetase, EC 6.1.1.15
   L-Proline + tRNA(Pro) + ATP → AMP + L-Prolyl-tRNA(Pro) + Diphosphate  (cytosol)
   Genes: ECSF_0210

16. Seryl-tRNA synthetase, EC 6.1.1.11
   ATP + L-Serine + tRNA(Ser) → L-Seryl-tRNA(Ser) + AMP + Diphosphate  (cytosol)
   Genes: ECSF_0817

17. Seryl-tRNA synthetase (selenocystein), EC 6.1.1.11
   L-Serine + tRNA(SeCys) + ATP → L-Seryl-tRNA(Sec) + AMP + Diphosphate  (cytosol)
   Genes: ECSF_0817

18. Selenocysteine synthase, EC 2.9.1.1
   L-Seryl-tRNA(Sec) + Selenophosphate → Phosphate + L-Selenocysteinyl-tRNA(Sec) + H+  (cytosol)
   Genes: ECSF_3427

19. Threonyl-tRNA synthetase, EC 6.1.1.3
   L-Threonine + ATP + tRNA(Thr) → AMP + Diphosphate + L-Threonyl-tRNA(Thr)  (cytosol)
   Genes: ECSF_1579

20. Tryptophanyl-tRNA synthetase, EC 6.1.1.2
   L-Tryptophan + tRNA(Trp) + ATP → L-Tryptophanyl-tRNA(Trp) + AMP + Diphosphate  (cytosol)
   Genes: ECSF_3205

21. Tyrosyl-tRNA synthetase, EC 6.1.1.1
   tRNA(Tyr) + L-Tyrosine + ATP → L-Tyrosyl-tRNA(Tyr) + AMP + Diphosphate  (cytosol)
   Genes: ECSF_1500

22. Valyl-tRNA synthetase, EC 6.1.1.9
   tRNA(Val) + L-Valine + ATP → L-Valyl-tRNA(Val) + AMP + Diphosphate  (cytosol)
   Genes: ECSF_4146